Oxidative Phosphorylation in Mediterraneibacter gnavus ATCC 29149
Subsystem of Ruminococcus gnavus ATCC 29149 (cgj-tang/MAMBO_MCMC_run), a genome-scale metabolic model of Mediterraneibacter gnavus ATCC 29149. It holds 8 reactions and 7 genes.
The model file names no subsystems; reactions are grouped by the subsystem or pathway that their identifiers have in BiGG, VMH, KEGG or MetaCyc, so a group may be only a fragment of its pathway.

reaction | equation | compartment | EC | gene rule | PMID
CA2abc: calcium transport via ABC system | ATP [cytosol] + calcium(2+) [extracellular] + Water [cytosol] → ADP [cytosol] + calcium(2+) [cytosol] + proton [cytosol] + hydrogenphosphate [cytosol] | several | 3.6.3, 3.6.3.8 | - | -
LDH_D2: D-lactate dehydrogenase | (R)-lactate + Ubiquinone-8 → pyruvate + Ubiquinol-8 | cytosol | 1.1.2.4 | 0000000.0.peg.3158 | -
L_LACD2: L-Lactate dehydrogenase (ubiquinone) | (S)-lactate + Ubiquinone-8 → pyruvate + Ubiquinol-8 | cytosol | 1.1.2.3 | 0000000.0.peg.1160 or 0000000.0.peg.2193 or 0000000.0.peg.526 | -
L_LACD3: L-Lactate dehydrogenase (menaquinone) | (S)-lactate + Menaquinone 8 → Menaquinol 8 + pyruvate | cytosol | 1.1.2.3 | 0000000.0.peg.1160 or 0000000.0.peg.2193 or 0000000.0.peg.526 | -
NTRIR2x: nitrite Reductase (NADH) | 5 proton + 3 Nicotinamide adenine dinucleotide - reduced + Nitrite → 2 Water + 3 Nicotinamide adenine dinucleotide + Ammonium | cytosol | 1.7.1.15 | 0000000.0.peg.1539 | -
SUCD4: succinate dehyrdogenase | Flavin adenine dinucleotide reduced + Ubiquinone-8 ⇌ Flavin adenine dinucleotide oxidized + Ubiquinol-8 | cytosol | 1.3.99.1 | 0000000.0.peg.783 and 0000000.0.peg.784 | -
FRD7: fumarate reductase | Fumarate + Ubiquinol-8 → Ubiquinone-8 + Succinate | cytosol | 1.3.99.1 | - | -
SUCDi: succinate dehydrogenase (irreversible) | Ubiquinone-8 + Succinate → Fumarate + Ubiquinol-8 | cytosol | 1.3.5.2 | 0000000.0.peg.783 and 0000000.0.peg.784 | -

Genes: 0000000.0.peg.3158, 0000000.0.peg.1160, 0000000.0.peg.2193, 0000000.0.peg.526, 0000000.0.peg.1539, 0000000.0.peg.783, 0000000.0.peg.784